Cardiolipin Biosynthesis CL(i-12:0/13:0/16:0/a-25:0) (SMP0669491)

Organism: Rattus norvegicus
Category: Metabolite Pathway / Metabolic
Propagated by homology from SMP0227937

Summary
Cardiolipin (CL) is an important component of the inner mitochondrial membrane where it constitutes about 20% of the total lipid composition. It is essential for the optimal function of numerous enzymes that are involved in mitochondrial energy metabolism (Wikipedia). Cardiolipin biosynthesis occurs mainly in the mitochondria, but there also exists an alternative synthesis route for CDP-diacylglycerol that takes place in the endoplasmic reticulum. This second route may supplement this pathway. All membrane-localized enzymes are coloured dark green in the image. First, dihydroxyacetone phosphate (or glycerone phosphate) from glycolysis is used by the cytosolic enzyme glycerol-3-phosphate dehydrogenase [NAD(+)] to synthesize sn-glycerol 3-phosphate. Second, the mitochondrial outer membrane enzyme glycerol-3-phosphate acyltransferase esterifies an acyl-group to the sn-1 position of sn-glycerol 3-phosphate to form 1-acyl-sn-glycerol 3-phosphate (lysophosphatidic acid or LPA). Third, the enzyme 1-acyl-sn-glycerol-3-phosphate acyltransferase converts LPA into phosphatidic acid (PA or 1,2-diacyl-sn-glycerol 3-phosphate) by esterifying an acyl-group to the sn-2 position of the glycerol backbone. PA is then transferred to the inner mitochondrial membrane to continue cardiolipin synthesis. Fourth, magnesium-dependent phosphatidate cytidylyltransferase catalyzes the conversion of PA into CDP-diacylglycerol. Fifth, CDP-diacylglycerol--glycerol-3-phosphate 3-phosphatidyltransferase synthesizes phosphatidylglycerophosphate (PGP). Sixth, phosphatidylglycerophosphatase and protein-tyrosine phosphatase dephosphorylates PGP to form phosphatidylglycerol (PG). Last, cardiolipin synthase catalyzes the synthesis of cardiolipin by transferring a phosphatidyl group from a second CDP-diacylglycerol to PG. It requires a divalent metal cation cofactor.

References
PMID 15057822, PMID 22673903, PMID 15489334, PMID 15632090